Glycerophospholipid metabolism in Apilactobacillus kunkeei
Subsystem of Lactobacillus kunkeei strain FF30-6 (Tjmoutinho/Lactobacillus), a genome-scale metabolic model of Apilactobacillus kunkeei. It holds 9 reactions and 7 genes.
The model file names no subsystems; reactions are grouped by the subsystem or pathway that their identifiers have in BiGG, VMH, KEGG or MetaCyc, so a group may be only a fragment of its pathway.

reaction | equation | compartment | EC | gene rule | PMID
rxn00758_c: sn-Glycero-3-phosphocholine glycerophosphohydrolase | H2O + Glycerophosphocholine => H+ + Glycerol-3-phosphate + Choline | cytosol | 3.1.4.2, 3.1.4.46 | 148814_._25_._peg_._588 | -
rxn00612_c: sn-Glycerol-3-phosphate:NADP+ 2-oxidoreductase | NADP + Glycerol-3-phosphate <=> NADPH + H+ + Glycerone-phosphate | cytosol | 1.1.1.94 | 148814_._25_._peg_._855 or 148814_._25_._peg_._855 | -
rxn00611_c: sn-Glycerol-3-phosphate:NAD+ 2-oxidoreductase | NAD + Glycerol-3-phosphate <=> NADH + H+ + Glycerone-phosphate | cytosol | 1.1.1.8, 1.1.1.94 | 148814_._25_._peg_._855 or 148814_._25_._peg_._855 | -
rxn05919_c: Acyl-CoA:glycerone-phosphate O-acyltransferase | Glycerone-phosphate + Acyl-CoA <=> CoA + Acylglycerone phosphate | cytosol | 2.3.1.42 | 148814_._25_._peg_._670 | -
rxn01073_c: sn-Glycero-3-phosphoethanolamine glycerophosphohydrolase | H2O + Glycerophosphoethanolamine <=> H+ + Glycerol-3-phosphate + Aminoethanol | cytosol | 3.1.4.2, 3.1.4.46 | 148814_._25_._peg_._588 | -
rxn00621_c: CTP:sn-glycerol-3-phosphate cytidylyltransferase | CTP + Glycerol-3-phosphate <=> PPi + CDPglycerol | cytosol | 2.7.7.39 | 148814_._25_._peg_._1046 | -
rxn00539_c: ethanolamine ammonia-lyase (acetaldehyde-forming) | Aminoethanol <=> NH3 + Acetaldehyde | cytosol | 4.3.1.7 | 148814_._25_._peg_._440 | -
rxn00751_c: ATP:choline phosphotransferase | ATP + Choline <=> ADP + H+ + Phosphocholine | cytosol | 2.7.1.32 | 148814_._25_._peg_._1349 | -
rxn01479_c: CTP:ethanolamine-phosphate cytidylyltransferase | CTP + Phosphoethanolamine <=> PPi + CDPethanolamine | cytosol | 2.7.7.14 | 148814_._25_._peg_._1303 | -